A KEGG organism pathway
Organism: Obesumbacterium proteus (Prokaryotes > Bacteria > Enterobacteria > Obesumbacterium)
Derived from the reference map by orthology, which does not show that the pathway is active here.

Reaction sequence 1:
Step 1: beta-D-Glucose 6-phosphate => D-Glucono-1,5-lactone 6-phosphate. beta-D-Glucose 6-phosphate + NADP+ <=> D-Glucono-1,5-lactone 6-phosphate + NADPH + H+ (R02736, EC 1.1.1.363, 1.1.1.49). Catalysed by glucose-6-phosphate 1-dehydrogenase: DSM2777_09865. Alternatively: beta-D-Glucose 6-phosphate + NAD+ <=> D-Glucono-1,5-lactone 6-phosphate + NADH + H+ (R10907, EC 1.1.1.363). Catalysed by glucose-6-phosphate 1-dehydrogenase: DSM2777_09865.
Step 2: D-Glucono-1,5-lactone 6-phosphate => 6-Phospho-D-gluconate. D-Glucono-1,5-lactone 6-phosphate + H2O <=> 6-Phospho-D-gluconate (R02035, EC 3.1.1.31). Catalysed by 6-phosphogluconolactonase: DSM2777_09870.
Step 3: 6-Phospho-D-gluconate => D-Ribulose 5-phosphate. 6-Phospho-D-gluconate + NADP+ <=> D-Ribulose 5-phosphate + CO2 + NADPH + H+ (R01528, EC 1.1.1.44). Catalysed by 6-phosphogluconate dehydrogenase: DSM2777_10200. Alternatively: 6-Phospho-D-gluconate + NAD+ <=> D-Ribulose 5-phosphate + CO2 + NADH + H+ (R10221, EC 1.1.1.343). Catalysed by 6-phosphogluconate dehydrogenase: DSM2777_10200.
Step 4: D-Ribulose 5-phosphate <=> D-Xylulose 5-phosphate (R01529, EC 5.1.3.1). Catalysed by ribulose-phosphate 3-epimerase: DSM2777_04885, DSM2777_18590.
Step 5: From the product of step 3: D-Ribulose 5-phosphate <=> D-Ribose 5-phosphate. D-Ribose 5-phosphate <=> D-Ribulose 5-phosphate (R01056, EC 5.3.1.6). Catalysed by ribose 5-phosphate isomerase A: DSM2777_21840; ribose 5-phosphate isomerase B: DSM2777_18595.
Step 6: D-Ribose 5-phosphate + D-Xylulose 5-phosphate <=> Sedoheptulose 7-phosphate + D-Glyceraldehyde 3-phosphate. Sedoheptulose 7-phosphate + D-Glyceraldehyde 3-phosphate <=> D-Ribose 5-phosphate + D-Xylulose 5-phosphate (R01641, EC 2.2.1.1). Catalysed by transketolase: DSM2777_18145, DSM2777_18150, DSM2777_21880.
Step 7: Sedoheptulose 7-phosphate + D-Glyceraldehyde 3-phosphate <=> D-Erythrose 4-phosphate + D-Fructose 6-phosphate (R08575, EC 2.2.1.2). Catalysed by transaldolase: DSM2777_06835.
Step 8: D-Erythrose 4-phosphate + D-Xylulose 5-phosphate <=> D-Fructose 6-phosphate + D-Glyceraldehyde 3-phosphate. D-Fructose 6-phosphate + D-Glyceraldehyde 3-phosphate <=> D-Erythrose 4-phosphate + D-Xylulose 5-phosphate (R01067, EC 2.2.1.1). Catalysed by transketolase: DSM2777_18145, DSM2777_18150, DSM2777_21880.
Step 9: D-Fructose 6-phosphate <=> alpha-D-Glucose 6-phosphate. alpha-D-Glucose 6-phosphate <=> D-Fructose 6-phosphate (R13199, EC 5.3.1.9). Catalysed by glucose-6-phosphate isomerase: pgi (DSM2777_01530).
Step 10: alpha-D-Glucose 6-phosphate <=> beta-D-Glucose 6-phosphate (R02739, EC 5.3.1.9). Catalysed by glucose-6-phosphate isomerase: pgi.

Reaction sequence 2:
Step 1: alpha-D-Glucose => alpha-D-Glucose 6-phosphate. ATP + alpha-D-Glucose <=> ADP + alpha-D-Glucose 6-phosphate (R01786, EC 2.7.1.2). Catalysed by glucokinase: glk (DSM2777_12655).
Step 2: alpha-D-Glucose 6-phosphate <=> D-Fructose 6-phosphate. Reaction R13199 (pgi), as in step 9 of reaction sequence 1.
Step 3: D-Fructose 6-phosphate => D-Fructose 1,6-bisphosphate. ATP + D-Fructose 6-phosphate <=> ADP + D-Fructose 1,6-bisphosphate (R00756, EC 2.7.1.11). Catalysed by 6-phosphofructokinase 1: DSM2777_03310; 6-phosphofructokinase 2: DSM2777_15915.
Step 4: D-Fructose 1,6-bisphosphate <=> Glycerone phosphate + D-Glyceraldehyde 3-phosphate (R01068, EC 4.1.2.13). Catalysed by fructose-bisphosphate aldolase, class II: DSM2777_21865; fructose-bisphosphate aldolase, class I: DSM2777_19315.
Step 5: Glycerone phosphate <=> D-Glyceraldehyde 3-phosphate. D-Glyceraldehyde 3-phosphate <=> Glycerone phosphate (R01015, EC 5.3.1.1). Catalysed by triosephosphate isomerase (TIM): DSM2777_03320.
Step 6: D-Glyceraldehyde 3-phosphate <=> 3-Phospho-D-glyceroyl phosphate. D-Glyceraldehyde 3-phosphate + Orthophosphate + NAD+ <=> 3-Phospho-D-glyceroyl phosphate + NADH + H+ (R01061, EC 1.2.1.12). Catalysed by glyceraldehyde 3-phosphate dehydrogenase (phosphorylating): DSM2777_10080.
Step 7: 3-Phospho-D-glyceroyl phosphate <=> 3-Phospho-D-glycerate. ATP + 3-Phospho-D-glycerate <=> ADP + 3-Phospho-D-glyceroyl phosphate (R01512, EC 2.7.2.3). Catalysed by phosphoglycerate kinase: DSM2777_21870.
Step 8: 3-Phospho-D-glycerate <=> 2-Phospho-D-glycerate. 2-Phospho-D-glycerate <=> 3-Phospho-D-glycerate (R01518, EC 5.4.2.11, 5.4.2.12). Catalysed by 2,3-bisphosphoglycerate-dependent phosphoglycerate mutase: gpmA (DSM2777_12275); 2,3-bisphosphoglycerate-independent phosphoglycerate mutase: DSM2777_03255; 2,3-bisphosphoglycerate-dependent phosphoglycerate mutase: DSM2777_06705.
Step 9: 2-Phospho-D-glycerate <=> Phosphoenolpyruvate. 2-Phospho-D-glycerate <=> Phosphoenolpyruvate + H2O (R00658, EC 4.2.1.11). Catalysed by enolase 1/2/3: eno (DSM2777_20415).
Step 10: Phosphoenolpyruvate => Pyruvate. ATP + Pyruvate <=> ADP + Phosphoenolpyruvate (R00200, EC 2.7.1.40). Catalysed by pyruvate kinase: DSM2777_09855, DSM2777_17100.

Reaction sequence 3:
Step 1: Acetyl-CoA + Oxaloacetate <=> Citrate. Citrate + CoA <=> Acetyl-CoA + H2O + Oxaloacetate (R00351, EC 2.3.3.1). Catalysed by citrate synthase: gltA (DSM2777_12115).
Step 2: Citrate => Isocitrate. Citrate <=> cis-Aconitate + H2O (R01325, EC 4.2.1.3). Catalysed by aconitate hydratase 2 / 2-methylisocitrate dehydratase: DSM2777_07375; aconitate hydratase A / 2-methylisocitrate dehydratase: DSM2777_15490. Then: Isocitrate <=> cis-Aconitate + H2O (R01900, EC 4.2.1.3). Catalysed by aconitate hydratase 2 / 2-methylisocitrate dehydratase: DSM2777_07375; aconitate hydratase A / 2-methylisocitrate dehydratase: DSM2777_15490. Alternatively: Citrate <=> Isocitrate (R01324, EC 4.2.1.3). Catalysed by aconitate hydratase 2 / 2-methylisocitrate dehydratase: DSM2777_07375; aconitate hydratase A / 2-methylisocitrate dehydratase: DSM2777_15490.
Step 3: Isocitrate => 2-Oxoglutarate. Isocitrate + NADP+ <=> Oxalosuccinate + NADPH + H+ (R01899, EC 1.1.1.42). Catalysed by isocitrate dehydrogenase: DSM2777_15185. Then: Oxalosuccinate <=> 2-Oxoglutarate + CO2 (R00268, EC 1.1.1.42). Catalysed by isocitrate dehydrogenase: DSM2777_15185. Alternatively: Isocitrate + NADP+ <=> 2-Oxoglutarate + CO2 + NADPH + H+ (R00267, EC 1.1.1.42). Catalysed by isocitrate dehydrogenase: DSM2777_15185.
Step 4: 2-Oxoglutarate + Enzyme N6-(lipoyl)lysine => [Dihydrolipoyllysine-residue succinyltransferase] S-succinyldihydrolipoyllysine. 2-Oxoglutarate + Thiamin diphosphate <=> 3-Carboxy-1-hydroxypropyl-ThPP + CO2 (R00621, EC 1.2.4.2). Catalysed by 2-oxoglutarate dehydrogenase E1 component: DSM2777_12140. Then: 3-Carboxy-1-hydroxypropyl-ThPP + Enzyme N6-(lipoyl)lysine <=> [Dihydrolipoyllysine-residue succinyltransferase] S-succinyldihydrolipoyllysine + Thiamin diphosphate (R03316, EC 1.2.4.2). Catalysed by 2-oxoglutarate dehydrogenase E1 component: DSM2777_12140. Alternatively: 2-Oxoglutarate + Enzyme N6-(lipoyl)lysine <=> [Dihydrolipoyllysine-residue succinyltransferase] S-succinyldihydrolipoyllysine + CO2 (R01700, EC 1.2.4.2). Catalysed by 2-oxoglutarate dehydrogenase E1 component: DSM2777_12140.
Step 5: [Dihydrolipoyllysine-residue succinyltransferase] S-succinyldihydrolipoyllysine => Succinyl-CoA + Enzyme N6-(dihydrolipoyl)lysine. Succinyl-CoA + Enzyme N6-(dihydrolipoyl)lysine <=> CoA + [Dihydrolipoyllysine-residue succinyltransferase] S-succinyldihydrolipoyllysine (R02570, EC 2.3.1.61). Catalysed by 2-oxoglutarate dehydrogenase E2 component (dihydrolipoamide succinyltransferase): DSM2777_12145.
Step 6: Enzyme N6-(dihydrolipoyl)lysine => Enzyme N6-(lipoyl)lysine. Enzyme N6-(dihydrolipoyl)lysine + NAD+ <=> Enzyme N6-(lipoyl)lysine + NADH + H+ (R07618, EC 1.8.1.4). Catalysed by dihydrolipoyl dehydrogenase: DSM2777_03455, DSM2777_07365.
Step 7: Succinyl-CoA <=> Succinate. ATP + Succinate + CoA <=> ADP + Orthophosphate + Succinyl-CoA (R00405, EC 6.2.1.5). Catalysed by succinyl-CoA synthetase alpha subunit: DSM2777_12155; succinyl-CoA synthetase beta subunit: sucC (DSM2777_12150).
Step 8: Succinate <=> Fumarate. Quinone + Succinate <=> Hydroquinone + Fumarate (R02164, EC 1.3.5.1). Catalysed by succinate dehydrogenase flavoprotein subunit: sdhA (DSM2777_12130); succinate dehydrogenase iron-sulfur subunit: sdhB (DSM2777_12135); succinate dehydrogenase cytochrome b subunit: DSM2777_12120; succinate dehydrogenase membrane anchor subunit: sdhD (DSM2777_12125); succinate dehydrogenase flavoprotein subunit: DSM2777_23215; succinate dehydrogenase iron-sulfur subunit: DSM2777_23220; succinate dehydrogenase subunit C: DSM2777_23225; succinate dehydrogenase subunit D: DSM2777_23230.
Step 9: Fumarate <=> (S)-Malate. (S)-Malate <=> Fumarate + H2O (R01082, EC 4.2.1.2). Catalysed by fumarate hydratase, class I: DSM2777_13955, DSM2777_14660; fumarate hydratase, class II: fumC (DSM2777_16300).
Step 10: (S)-Malate => Oxaloacetate. (S)-Malate + NAD+ <=> Oxaloacetate + NADH + H+ (R00342, EC 1.1.1.37). Catalysed by malate dehydrogenase: DSM2777_22950. Alternatively: (S)-Malate + Quinone <=> Oxaloacetate + Hydroquinone (R00361, EC 1.1.5.4). Catalysed by malate dehydrogenase (quinone): DSM2777_09295.

Reaction sequence 4:
Step 1: Acetyl-CoA + Oxaloacetate <=> Citrate. Reaction R00351 (gltA), as in step 1 of reaction sequence 3.
Step 2: Citrate => cis-Aconitate. Reaction R01325 (DSM2777_07375, DSM2777_15490), as in step 2 of reaction sequence 3.
Step 3: cis-Aconitate => Isocitrate. Reaction R01900 (DSM2777_07375, DSM2777_15490), as in step 2 of reaction sequence 3.
Step 4: Isocitrate => Glyoxylate. Isocitrate <=> Succinate + Glyoxylate (R00479, EC 4.1.3.1). Catalysed by isocitrate/methylisocitrate lyase: DSM2777_05395.
Step 5: Acetyl-CoA + Glyoxylate <=> (S)-Malate. (S)-Malate + CoA <=> Acetyl-CoA + H2O + Glyoxylate (R00472, EC 2.3.3.9). Catalysed by malate synthase: DSM2777_05390.
Step 6: (S)-Malate <=> Oxaloacetate. Reaction R00342 (DSM2777_22950), as in step 10 of reaction sequence 3.

Reaction sequence 5:
Step 1: beta-D-Glucose 6-phosphate => D-Glucono-1,5-lactone 6-phosphate. Reaction R02736 (DSM2777_09865), as in step 1 of reaction sequence 1.
Step 2: D-Glucono-1,5-lactone 6-phosphate => 6-Phospho-D-gluconate. Reaction R02035 (DSM2777_09870), as in step 2 of reaction sequence 1.
Step 3: 6-Phospho-D-gluconate => 2-Dehydro-3-deoxy-6-phospho-D-gluconate. 6-Phospho-D-gluconate <=> 2-Dehydro-3-deoxy-6-phospho-D-gluconate + H2O (R02036, EC 4.2.1.12). Catalysed by phosphogluconate dehydratase: DSM2777_09875.
Step 4: 2-Dehydro-3-deoxy-6-phospho-D-gluconate <=> D-Glyceraldehyde 3-phosphate + Pyruvate (R05605, EC 4.1.2.14). Catalysed by 2-dehydro-3-deoxyphosphogluconate aldolase / (4S)-4-hydroxy-2-oxoglutarate aldolase: DSM2777_09880.

Reaction sequence 6:
Step 1: Glycine + Lipoylprotein <=> [Protein]-S8-aminomethyldihydrolipoyllysine + CO2 (R03425, EC 1.4.4.2). Catalysed by glycine cleavage system P protein (glycine dehydrogenase): DSM2777_21780.
Step 2: [Protein]-S8-aminomethyldihydrolipoyllysine + Tetrahydrofolate <=> Dihydrolipoylprotein + 5,10-Methylenetetrahydrofolate + Ammonia (R04125, EC 2.1.2.10). Catalysed by glycine cleavage system T protein (aminomethyltransferase): gcvT (DSM2777_21790).
Step 3: Dihydrolipoylprotein => Lipoylprotein. Dihydrolipoylprotein + NAD+ <=> Lipoylprotein + NADH + H+ (R03815, EC 1.8.1.4). Catalysed by dihydrolipoyl dehydrogenase: DSM2777_03455, DSM2777_07365.
Step 4: From the substrate of step 2: Glycine + Tetrahydrofolate => Ammonia + 5,10-Methylenetetrahydrofolate. Glycine + Tetrahydrofolate + NAD+ <=> 5,10-Methylenetetrahydrofolate + Ammonia + CO2 + NADH + H+ (R01221, EC 1.4.1.27). Catalysed by glycine cleavage system P protein (glycine dehydrogenase): DSM2777_21780; dihydrolipoyl dehydrogenase: DSM2777_03455, DSM2777_07365; glycine cleavage system T protein (aminomethyltransferase): gcvT; glycine cleavage system H protein: DSM2777_21785.

Reaction sequence 7:
Step 1: 3-Phospho-D-glycerate => 3-Phosphonooxypyruvate. 3-Phospho-D-glycerate + NAD+ <=> 3-Phosphonooxypyruvate + NADH + H+ (R01513, EC 1.1.1.95). Catalysed by D-3-phosphoglycerate dehydrogenase / 2-oxoglutarate reductase: DSM2777_21830.
Step 2: 3-Phosphonooxypyruvate => O-Phospho-L-serine. O-Phospho-L-serine + 2-Oxoglutarate <=> 3-Phosphonooxypyruvate + L-Glutamate (R04173, EC 2.6.1.52). Catalysed by phosphoserine aminotransferase: DSM2777_13525.
Step 3: O-Phospho-L-serine => L-Serine. O-Phospho-L-serine + H2O <=> L-Serine + Orthophosphate (R00582, EC 3.1.3.3). Catalysed by phosphoserine phosphatase: serB (DSM2777_06650).

Reaction sequence 8:
Step 1: Pyruvate + Thiamin diphosphate => 2-(alpha-Hydroxyethyl)thiamine diphosphate. Pyruvate + Thiamin diphosphate <=> 2-(alpha-Hydroxyethyl)thiamine diphosphate + CO2 (R00014, EC 1.2.4.1). Catalysed by pyruvate dehydrogenase E1 component: aceE (DSM2777_07355).
Step 2: 2-(alpha-Hydroxyethyl)thiamine diphosphate + Enzyme N6-(lipoyl)lysine <=> [Dihydrolipoyllysine-residue acetyltransferase] S-acetyldihydrolipoyllysine + Thiamin diphosphate (R03270, EC 1.2.4.1). Catalysed by pyruvate dehydrogenase E1 component: aceE.
Step 3: [Dihydrolipoyllysine-residue acetyltransferase] S-acetyldihydrolipoyllysine => Acetyl-CoA + Enzyme N6-(dihydrolipoyl)lysine. Acetyl-CoA + Enzyme N6-(dihydrolipoyl)lysine <=> CoA + [Dihydrolipoyllysine-residue acetyltransferase] S-acetyldihydrolipoyllysine (R02569, EC 2.3.1.12). Catalysed by pyruvate dehydrogenase E2 component (dihydrolipoyllysine-residue acetyltransferase): aceF (DSM2777_07360).
- Alternative to steps 1-3: Pyruvate => Acetyl-CoA. Pyruvate + CoA + NAD+ <=> Acetyl-CoA + CO2 + NADH + H+ (R00209, EC 1.2.1.104). Catalysed by pyruvate dehydrogenase E1 component: aceE; dihydrolipoyl dehydrogenase: DSM2777_03455, DSM2777_07365; pyruvate dehydrogenase E2 component (dihydrolipoyllysine-residue acetyltransferase): aceF. Alternatively: 2 Reduced ferredoxin + Acetyl-CoA + CO2 + 2 H+ <=> 2 Oxidized ferredoxin + Pyruvate + CoA (R01196, EC 1.2.7.1). Catalysed by pyruvate-ferredoxin/flavodoxin oxidoreductase: DSM2777_16615. Alternatively: Pyruvate + CoA + Oxidized flavodoxin <=> Acetyl-CoA + CO2 + Reduced flavodoxin (R10866, EC 1.2.8.1). Catalysed by pyruvate-ferredoxin/flavodoxin oxidoreductase: DSM2777_16615.
Step 4: Enzyme N6-(dihydrolipoyl)lysine => Enzyme N6-(lipoyl)lysine. Reaction R07618 (DSM2777_03455, DSM2777_07365), as in step 6 of reaction sequence 3.

Reaction sequence 9:
Step 1: L-Serine => O-Acetyl-L-serine. L-Serine + Acetyl-CoA <=> O-Acetyl-L-serine + CoA (R00586, EC 2.3.1.30). Catalysed by serine O-acetyltransferase: cysE (DSM2777_03280).
Step 2: O-Acetyl-L-serine + Hydrogen sulfide => L-Cysteine. O-Acetyl-L-serine + Hydrogen sulfide <=> L-Cysteine + Acetate (R00897, EC 2.5.1.47). Catalysed by cysteine synthase: DSM2777_12495.

Reaction sequence 10 (genes listed for only part of it):
Step 1: CO2 + D-Ribulose 1,5-bisphosphate => 3-Phospho-D-glycerate. Reaction R00024. No gene is listed for this step.
Step 2: 3-Phospho-D-glycerate <=> 3-Phospho-D-glyceroyl phosphate. Reaction R01512 (DSM2777_21870), as in step 7 of reaction sequence 2.
Step 3: 3-Phospho-D-glyceroyl phosphate <=> D-Glyceraldehyde 3-phosphate. Reaction R01061 (DSM2777_10080), as in step 6 of reaction sequence 2.
Step 4: D-Glyceraldehyde 3-phosphate <=> Glycerone phosphate. Reaction R01015 (DSM2777_03320), as in step 5 of reaction sequence 2.
Step 5: D-Glyceraldehyde 3-phosphate + Glycerone phosphate <=> D-Fructose 1,6-bisphosphate. Reaction R01068 (DSM2777_21865, DSM2777_19315), as in step 4 of reaction sequence 2.
Step 6: D-Fructose 1,6-bisphosphate => D-Fructose 6-phosphate. D-Fructose 1,6-bisphosphate + H2O <=> D-Fructose 6-phosphate + Orthophosphate (R00762, EC 3.1.3.11). Catalysed by fructose-1,6-bisphosphatase II: DSM2777_03350; fructose-1,6-bisphosphatase I: DSM2777_22975.
Step 7: D-Fructose 6-phosphate + D-Glyceraldehyde 3-phosphate <=> D-Erythrose 4-phosphate + D-Xylulose 5-phosphate. Reaction R01067 (DSM2777_18145, DSM2777_18150, DSM2777_21880), as in step 8 of reaction sequence 1.
Step 8: D-Erythrose 4-phosphate + Glycerone phosphate => Sedoheptulose 1,7-bisphosphate. Sedoheptulose 1,7-bisphosphate <=> Glycerone phosphate + D-Erythrose 4-phosphate (R01829, EC 4.1.2.13). Catalysed by fructose-bisphosphate aldolase, class II: DSM2777_21865; fructose-bisphosphate aldolase, class I: DSM2777_19315.
Step 9: From the product of step 7: D-Erythrose 4-phosphate + D-Fructose 6-phosphate <=> Sedoheptulose 7-phosphate + D-Glyceraldehyde 3-phosphate. Reaction R08575 (DSM2777_06835), as in step 7 of reaction sequence 1.
Step 10: From the product of step 8: Sedoheptulose 1,7-bisphosphate => Sedoheptulose 7-phosphate. Reaction R01845. No gene is listed for this step.
Step 11: Sedoheptulose 7-phosphate + D-Glyceraldehyde 3-phosphate <=> D-Ribose 5-phosphate + D-Xylulose 5-phosphate. Reaction R01641 (DSM2777_18145, DSM2777_18150, DSM2777_21880), as in step 6 of reaction sequence 1.
Step 12: D-Ribose 5-phosphate <=> D-Ribulose 5-phosphate. Reaction R01056 (DSM2777_21840, DSM2777_18595), as in step 5 of reaction sequence 1.
Step 13: From the product of step 11: D-Xylulose 5-phosphate <=> D-Ribulose 5-phosphate. Reaction R01529 (DSM2777_04885, DSM2777_18590), as in step 4 of reaction sequence 1.
Step 14: D-Ribulose 5-phosphate => D-Ribulose 1,5-bisphosphate. ATP + D-Ribulose 5-phosphate <=> ADP + D-Ribulose 1,5-bisphosphate (R01523, EC 2.7.1.19). Catalysed by phosphoribulokinase: DSM2777_05005.

Reaction sequence 11 (genes listed for only part of it):
Step 1: Acetyl-CoA <=> Pyruvate. Reaction R01196 (DSM2777_16615), as in the alternative to steps 1-3 of reaction sequence 8. Alternatively: Reaction R10866 (DSM2777_16615), as in the alternative to steps 1-3 of reaction sequence 8.
Step 2: Pyruvate => Phosphoenolpyruvate. ATP + Pyruvate + H2O <=> AMP + Phosphoenolpyruvate + Orthophosphate (R00199, EC 2.7.9.2). Catalysed by pyruvate, water dikinase: DSM2777_16695.
Step 3: Phosphoenolpyruvate => Oxaloacetate. Orthophosphate + Oxaloacetate <=> H2O + Phosphoenolpyruvate + CO2 (R00345, EC 4.1.1.31). Catalysed by phosphoenolpyruvate carboxylase: DSM2777_03415.
Step 4: Oxaloacetate <=> (S)-Malate. Reaction R00342 (DSM2777_22950), as in step 10 of reaction sequence 3.
Step 5: (S)-Malate <=> Fumarate. Reaction R01082 (DSM2777_13955, DSM2777_14660, fumC), as in step 9 of reaction sequence 3.
Step 6: Fumarate <=> Succinate. Reaction R02164 (sdhA, sdhB, DSM2777_12120, sdhD, DSM2777_23215, DSM2777_23220, DSM2777_23225, DSM2777_23230), as in step 8 of reaction sequence 3.
Step 7: Succinate <=> Succinyl-CoA. Reaction R00405 (DSM2777_12155, sucC), as in step 7 of reaction sequence 3.
Step 8: Succinyl-CoA <=> 2-Oxoglutarate. Reaction R01197. No gene is listed for this step.
Step 9: 2-Oxoglutarate <=> Isocitrate. Reaction R00267 (DSM2777_15185), as in step 3 of reaction sequence 3.
Step 10: Isocitrate => cis-Aconitate. Reaction R01900 (DSM2777_07375, DSM2777_15490), as in step 2 of reaction sequence 3.
Step 11: cis-Aconitate => Citrate. Reaction R01325 (DSM2777_07375, DSM2777_15490), as in step 2 of reaction sequence 3.
Step 12: Citrate => (3S)-Citryl-CoA. Reaction R01322. No gene is listed for this step.
Step 13: (3S)-Citryl-CoA => Oxaloacetate + Acetyl-CoA. Reaction R00354. No gene is listed for this step.

Further reactions:
- Acetyl-CoA => Malonyl-CoA. ATP + Acetyl-CoA + HCO3- <=> ADP + Orthophosphate + Malonyl-CoA (R00742, EC 6.4.1.2). Catalysed by acetyl-CoA carboxylase, biotin carboxylase subunit: DSM2777_05655; acetyl-CoA carboxylase carboxyl transferase subunit alpha: DSM2777_07855; acetyl-CoA carboxylase carboxyl transferase subunit beta: DSM2777_18255; acetyl-CoA carboxylase biotin carboxyl carrier protein: DSM2777_05660.
- 3-Hydroxypropionyl-CoA => Propenoyl-CoA. 3-Hydroxypropionyl-CoA <=> Propenoyl-CoA + H2O (R03045, EC 4.2.1.17). Catalysed by 3-hydroxyacyl-CoA dehydrogenase / enoyl-CoA hydratase / 3-hydroxybutyryl-CoA epimerase: fadJ (DSM2777_18400); 3-hydroxyacyl-CoA dehydrogenase / enoyl-CoA hydratase / 3-hydroxybutyryl-CoA epimerase / enoyl-CoA isomerase: fadB (DSM2777_01870).
- Crotonoyl-CoA <=> (S)-3-Hydroxybutanoyl-CoA. (S)-3-Hydroxybutanoyl-CoA <=> Crotonoyl-CoA + H2O (R03026, EC 4.2.1.17). Catalysed by 3-hydroxyacyl-CoA dehydrogenase / enoyl-CoA hydratase / 3-hydroxybutyryl-CoA epimerase: fadJ; 3-hydroxyacyl-CoA dehydrogenase / enoyl-CoA hydratase / 3-hydroxybutyryl-CoA epimerase / enoyl-CoA isomerase: fadB.
- (S)-3-Hydroxybutanoyl-CoA <=> Acetoacetyl-CoA. (S)-3-Hydroxybutanoyl-CoA + NAD+ <=> Acetoacetyl-CoA + NADH + H+ (R01975, EC 1.1.1.35). Catalysed by 3-hydroxyacyl-CoA dehydrogenase / enoyl-CoA hydratase / 3-hydroxybutyryl-CoA epimerase: fadJ; 3-hydroxyacyl-CoA dehydrogenase / enoyl-CoA hydratase / 3-hydroxybutyryl-CoA epimerase / enoyl-CoA isomerase: fadB.
- Hydrogen peroxide => Oxygen. 2 Hydrogen peroxide <=> Oxygen + 2 H2O (R00009, EC 1.11.1.6). Catalysed by catalase: DSM2777_17865.
- Glycine => L-Serine. 5,10-Methylenetetrahydrofolate + Glycine + H2O <=> Tetrahydrofolate + L-Serine (R00945, EC 2.1.2.1). Catalysed by glycine hydroxymethyltransferase: DSM2777_21125.
- (S)-Malate <=> Pyruvate. (S)-Malate + NAD+ <=> Pyruvate + CO2 + NADH + H+ (R00214, EC 1.1.1.38). Catalysed by malate dehydrogenase (oxaloacetate-decarboxylating): DSM2777_12785.
- Acetate => Acetyl-CoA. ATP + Acetate + CoA <=> AMP + Diphosphate + Acetyl-CoA (R00235, EC 6.2.1.1). Catalysed by acetyl-CoA synthetase: DSM2777_01620.
- CO2 => Formate. CO2 + Hydrogen <=> Formate (R12754, EC 1.17.98.5). Catalysed by formate dehydrogenase (hydrogenase) / hydrogen-dependent carbon dioxide reductase: DSM2777_21610, DSM2777_21615, DSM2777_21625.
- Formate + Tetrahydrofolate => 10-Formyltetrahydrofolate. Tetrahydrofolate + Formate + ATP <=> ADP + Orthophosphate + 10-Formyltetrahydrofolate (R00943, EC 6.3.4.3). Catalysed by formate--tetrahydrofolate ligase: DSM2777_16215.
- 10-Formyltetrahydrofolate => 5,10-Methenyltetrahydrofolate. 5,10-Methenyltetrahydrofolate + H2O <=> 10-Formyltetrahydrofolate + H+ (R01655, EC 3.5.4.9). Catalysed by methylenetetrahydrofolate dehydrogenase (NADP+) / methenyltetrahydrofolate cyclohydrolase: DSM2777_20295.
- 5,10-Methenyltetrahydrofolate => 5,10-Methylenetetrahydrofolate. 5,10-Methylenetetrahydrofolate + NADP+ <=> 5,10-Methenyltetrahydrofolate + NADPH (R01220, EC 1.5.1.5). Catalysed by methylenetetrahydrofolate dehydrogenase (NADP+) / methenyltetrahydrofolate cyclohydrolase: DSM2777_20295.
- 5,10-Methylenetetrahydrofolate => 5-Methyltetrahydrofolate. 5-Methyltetrahydrofolate + NAD+ <=> 5,10-Methylenetetrahydrofolate + NADH + H+ (R07168, EC 1.5.1.54). Catalysed by methylenetetrahydrofolate reductase (NADH): metF (DSM2777_03950).
- 2-Dehydro-3-deoxy-D-gluconate => 2-Dehydro-3-deoxy-6-phospho-D-gluconate. ATP + 2-Dehydro-3-deoxy-D-gluconate <=> ADP + 2-Dehydro-3-deoxy-6-phospho-D-gluconate (R01541, EC 2.7.1.45). Catalysed by 2-dehydro-3-deoxygluconokinase: DSM2777_03610, DSM2777_04255.
- Oxaloacetate => Phosphoenolpyruvate. ATP + Oxaloacetate <=> ADP + Phosphoenolpyruvate + CO2 (R00341, EC 4.1.1.49). Catalysed by phosphoenolpyruvate carboxykinase (ATP): DSM2777_04805.
- (S)-Malate <=> Pyruvate + CO2. (S)-Malate + NADP+ <=> Pyruvate + CO2 + NADPH + H+ (R00216, EC 1.1.1.40). Catalysed by malate dehydrogenase (oxaloacetate-decarboxylating)(NADP+): DSM2777_19080.
- D-Ribose 5-phosphate <=> 5-Phospho-alpha-D-ribose 1-diphosphate. ATP + D-Ribose 5-phosphate <=> AMP + 5-Phospho-alpha-D-ribose 1-diphosphate (R01049, EC 2.7.6.1). Catalysed by ribose-phosphate pyrophosphokinase: DSM2777_09590.
- L-Glutamate => L-threo-3-Methylaspartate. L-threo-3-Methylaspartate <=> L-Glutamate (R00262, EC 5.4.99.1). Catalysed by methylaspartate mutase sigma subunit: DSM2777_13875; methylaspartate mutase epsilon subunit: DSM2777_13865.
- L-threo-3-Methylaspartate => Mesaconate. L-threo-3-Methylaspartate <=> Mesaconate + Ammonia (R03696, EC 4.3.1.2). Catalysed by methylaspartate ammonia-lyase: DSM2777_13860.
- (Z)-But-2-ene-1,2,3-tricarboxylate <=> (2S,3R)-3-Hydroxybutane-1,2,3-tricarboxylate. (2S,3R)-3-Hydroxybutane-1,2,3-tricarboxylate <=> (Z)-But-2-ene-1,2,3-tricarboxylate + H2O (R04425, EC 4.2.1.99). Catalysed by aconitate hydratase 2 / 2-methylisocitrate dehydratase: DSM2777_07375; aconitate hydratase A / 2-methylisocitrate dehydratase: DSM2777_15490.
- (S)-3-Hydroxybutanoyl-CoA <=> Acetoacetyl-CoA. (S)-3-Hydroxybutanoyl-CoA + NADP+ <=> Acetoacetyl-CoA + NADPH + H+ (R01976, EC 1.1.1.157). Catalysed by 3-hydroxybutyryl-CoA dehydrogenase: DSM2777_20470.
- 2-Oxoglutarate => Succinyl-CoA. 2-Oxoglutarate + CoA + NAD+ <=> Succinyl-CoA + CO2 + NADH + H+ (R08549, EC 1.2.1.105). Catalysed by 2-oxoglutarate dehydrogenase E1 component: DSM2777_12140; dihydrolipoyl dehydrogenase: DSM2777_03455, DSM2777_07365; 2-oxoglutarate dehydrogenase E2 component (dihydrolipoamide succinyltransferase): DSM2777_12145.
- alpha-D-Glucose 6-phosphate <=> beta-D-Fructose 6-phosphate (R02740, EC 5.3.1.9). Catalysed by glucose-6-phosphate isomerase: pgi.
- L-Serine => Ammonia + Pyruvate. L-Serine <=> Pyruvate + Ammonia (R00220, EC 4.3.1.17, 4.3.1.19). Catalysed by L-serine dehydratase: DSM2777_13150, DSM2777_15805; threonine dehydratase: DSM2777_02380, DSM2777_04080.
- Ammonia => Carbamoyl phosphate. ATP + Ammonia + HCO3- <=> ADP + Carbamoyl phosphate + H2O (R00150, EC 2.7.2.2). Catalysed by carbamate kinase: DSM2777_05475, DSM2777_05860.
- Formate => CO2. Formate + NAD+ <=> H+ + CO2 + NADH (R00519, EC 1.17.1.9). Catalysed by formate dehydrogenase major subunit: DSM2777_04470, DSM2777_04475; formate dehydrogenase iron-sulfur subunit: DSM2777_04465; formate dehydrogenase subunit gamma: DSM2777_04460.
- D-Gluconic acid => 6-Phospho-D-gluconate. ATP + D-Gluconic acid <=> ADP + 6-Phospho-D-gluconate (R01737, EC 2.7.1.12). Catalysed by gluconokinase: gntK (DSM2777_02080), gntK (DSM2777_14810).
- Formaldehyde => Formate. S-Formylglutathione + H2O <=> Formate + Glutathione (R00527, EC 3.1.2.12). Catalysed by S-formylglutathione hydrolase: DSM2777_12715.
- Formaldehyde => Formate. S-(Hydroxymethyl)glutathione + NAD+ <=> S-Formylglutathione + NADH + H+ (R06983, EC 1.1.1.284). Catalysed by S-(hydroxymethyl)glutathione dehydrogenase / alcohol dehydrogenase: DSM2777_12720.

This pathway is Carbon metabolism - Obesumbacterium proteus.
KEGG pathway opo01200
Class: Pathway map

Carbon metabolism is the most basic aspect of life. This map presents an overall view of central carbon metabolism, where the number of carbons is shown for each compound denoted by a circle, excluding a cofactor (CoA, CoM, THF, or THMPT) that is replaced by an asterisk. The map contains carbon utilization pathways of glycolysis (map00010), pentose phosphate pathway (map00030), and citrate cycle (map00020), and six known carbon fixation pathways (map00710 and map00720) as well as some pathways of methane metabolism (map00680). The six carbon fixation pathways are: (1) reductive pentose phosphate cycle (Calvin cycle) in plants and cyanobacteria that perform oxygenic photosynthesis, (2) reductive citrate cycle in photosynthetic green sulfur bacteria and some chemolithoautotrophs, (3) 3-hydroxypropionate bi-cycle in photosynthetic green nonsulfur bacteria, two variants of 4-hydroxybutyrate pathways in Crenarchaeota called (4) hydroxypropionate-hydroxybutyrate cycle and (5) dicarboxylate-hydroxybutyrate cycle, and (6) reductive acetyl-CoA pathway in methanogenic bacteria.

Modules complete in this genome:
- Serine biosynthesis, glycerate-3P => serine (M00020)
- Cysteine biosynthesis, serine => cysteine (M00021)
- Citrate cycle, first carbon oxidation, oxaloacetate => 2-oxoglutarate (M00010)
- Citrate cycle, second carbon oxidation, 2-oxoglutarate => oxaloacetate (M00011)
- Glyoxylate cycle (M00012)
- Glycolysis, core module involving three-carbon compounds (M00002)
- Pentose phosphate pathway (Pentose phosphate cycle) (M00004)
- PRPP biosynthesis, ribose-5P => PRPP (M00005)
- Pentose phosphate pathway, oxidative phase, glucose-6P => ribulose-5P (M00006)
- Glycolysis (Embden-Meyerhof pathway), glucose => pyruvate (M00001)
- Pentose phosphate pathway, non-oxidative phase, fructose-6P => ribose-5P (M00007)
- Entner-Doudoroff pathway, glucose-6P => glyceraldehyde-3P + pyruvate (M00008)
- Citrate cycle (TCA cycle, Krebs cycle) (M00009)
- Glycine cleavage system (M00621)
- CAM (Crassulacean acid metabolism), dark (M00168)
- Pyruvate oxidation, pyruvate => acetyl-CoA (M00307)
